784613.4 (emmamglass/ProbioticsAndWomensHealth), a genome-scale metabolic model of Lactobacillus delbrueckii subsp. bulgaricus PB2003/044-T3-4: subsystems with one or two reactions
The model file names no subsystems; reactions are grouped by the subsystem or pathway that their identifiers have in BiGG, VMH, KEGG or MetaCyc, so a group may be only a fragment of its pathway.
The model names genes by KEGG entries, such as lde:LDBND_0916. These are probably homologs, not this organism's own genes.

- Carbamate + ATP ⇌ ADP + Carbamoylphosphate in the cytosol. ATP:carbamate phosphotransferase (EC 2.7.2.2), encoded by lde:LDBND_0916 or cmi:CMM_1782 or lde:LDBND_1720 or haxi:HAALTHF_04080n or bpb:bpr_I2540 or lde:LDBND_0917 or ldb:Ldb1070 or lde:LDBND_1006.
- N2 + 8 Reducedferredoxin + 16 H2O + 16 ATP ⇌ 8 Oxidizedferredoxin + H2 + 16 ADP + 16 Phosphate + 2 NH3 + 6 H+ in the cytosol. reduced ferredoxin:dinitrogen oxidoreductase (ATP-hydrolysing) (EC 1.18.6.1), encoded by mmz:MmarC7_1147.
Subsystem: Nitrogen metabolism

- 3-Oxostearoyl-CoA + NADPH + H+ ⇌ 3-Hydroxystearoyl-CoA + NADP in the cytosol. rxn07573 (EC 1.1.1.-), encoded by ldb:Ldb0596 or lde:LDBND_0825 or prt:AUC31_01390.
Subsystem: Biosynthesis of unsaturated fatty acids

- (2-Naphthyl)methanol + NAD ⇌ 2-Naphthaldehyde + NADH + H+ in the cytosol. Alcohol:Nad+ Oxidoreductase (EC 1.1.1.1), encoded by spei:EHW89_08225 or lde:LDBND_1598 or lpx:ASU28_06905 or aff:H3L97_04685 or lde:LDBND_0837.
- 1-Naphthalenemethanol + NAD ⇌ 1-Naphthaldehyde + NADH + H+ in the cytosol. 1-Hydroxymethylnaphthalene:Nad+ Oxidoreductase (EC 1.1.1.1), encoded by spei:EHW89_08225 or lde:LDBND_1598 or lpx:ASU28_06905 or aff:H3L97_04685 or lde:LDBND_0837.
Subsystem: Naphthalene degradation

- 3,4-Dihydroxymandelaldehyde + NADH + H+ ⇌ 3,4-Dihydroxyphenylethyleneglycol + NAD in the cytosol. 3,4-Dihydroxyphenylglycolaldehyde Reductase (EC 1.1.1.1), encoded by spei:EHW89_08225 or lde:LDBND_1598 or lpx:ASU28_06905 or aff:H3L97_04685 or lde:LDBND_0837.
- 2 p-hydroxyphenylpyruvate + O2 → 2 4-Hydroxyphenylacetate + 2 CO2 in the cytosol. 4-Hydroxyphenylpyruvate:oxygen oxidoreductase (decarboxylating) (EC 1.2.3.13), no gene assigned.
Subsystem: Tyrosine metabolism

- Retinol + NAD ⇌ Retinal + NADH + H+ in the cytosol. Retinol Dehydrogenase (EC 1.1.1.1, 1.1.1.105), encoded by spei:EHW89_08225 or lpx:ASU28_06905 or aff:H3L97_04685.
Subsystem: Retinol metabolism

- 3-Hydroxypropanoyl-CoA ⇌ Acrylyl-CoA + H2O in the cytosol. 3-Hydroxypropionyl-CoA hydro-lyase (EC 4.2.1.116, 4.2.1.17), encoded by dex:HWD60_13890.
Subsystem: beta-Alanine metabolism

- 3-Hydroxybutanoyl-CoA ⇌ H2O + Crotonyl-CoA in the cytosol. Atech2 (EC 4.2.1.119, 4.2.1.17, 4.2.1.55), encoded by dex:HWD60_13890.
Subsystem: unsaturated, even numbered fatty acid beta-oxidation

- Glycerone + Phosphoenolpyruvate → Glycerone-phosphate + Pyruvate in the cytosol. Phosphoenolpyruvate:glycerone phosphotransferase (EC 2.7.1.121), encoded by tpro:Ga0080559_TMP3676 or cai:Caci_1098.
Subsystem: glycerol degradation V

- Molybdate + 5'-O-{[({[(5aR,8R,9aR)-2-amino-4-oxo-6-sulfanyl-7-sulfido-3,5,5a,8,9a,10-hexahydro-4H-pyrano[3,2-g]pteridin-8-yl]methoxy}phosphinato)oxy]phosphinato}adenosine + H+ ⇌ Mo-molybdopterin + H2O + AMP in the cytosol. Adenylyl-Molybdopterin:Molybdate Molybdate Transferase (Amp-Forming) (EC 2.10.1.1), encoded by iva:Isova_2221 or lxl:KDY119_02433 or aai:AARI_04680.
Subsystem: molybdenum cofactor biosynthesis

- L-Malate ⇌ Fumarate + H2O in the cytosol. Fumarate Hydratase (EC 4.2.1.2), encoded by lbu:LBUL_1930.
- Q + Succinate ⇌ QH2 + Fumarate in the cytosol. Complex_II (EC 1.3.5.1), encoded by lde:LDBND_0730 or lde:LDBND_0979 or pxv:FXF36_03685 or lhr:R0052_02280 or lpg:BB562_15910 or bcir:C2I06_14410 or ldb:Ldb1095.
Subsystem: Citrate cycle (TCA cycle)

- H2O + Trehalose 6-phosphate ⇌ beta-D-Glucose + beta-D-Glucose 6-phosphate in the cytosol. R06113 (EC 3.2.1.122, 3.2.1.93), encoded by lde:LDBND_1705 or elp:P12B_c3817 or lde:LDBND_1813.
Subsystem: trehalose degradation I (low osmolarity)

- Estrone 3-sulfate + H2O → Estrone + Sulfate + H+ in the cytosol. Estrone 3-sulfate sulfohydrolase (EC 3.1.6.1, 3.1.6.2), encoded by vir:X953_15095.
Subsystem: Steroid hormone biosynthesis

- H+ + H2CO3 ⇌ H2O + CO2 in the cytosol. Carbonic acid hydro-lyase (EC 4.2.1.1), encoded by mei:Msip34_0490 or msao:MYCSP_14055.
Subsystem: cyanate degradation

- Glu-tRNA(Gln) + H2O + ATP + L-Glutamine ⇌ Gln-tRNA(Gln) + ADP + Phosphate + L-Glutamate + H+ in the cytosol. Glu-Trna(Gln):L-Glutamine Amido-Ligase(Adp-Forming) (EC 6.3.5.7), encoded by ldb:Ldb0468 or ldl:LBU_0387 or ldb:Ldb0470.
- Asn-tRNA(Asn) + ADP + Phosphate + L-Glutamate + 2 H+ ⇌ Asp-tRNA(Asn) + H2O + ATP + L-Glutamine in the cytosol. Asp-tRNA(Asn):L-glutamine amido-ligase (ADP-forming) (EC 6.3.5.6), encoded by ldb:Ldb0468 or ldl:LBU_0387 or ldb:Ldb0470.
Subsystem: Aminoacyl-tRNA biosynthesis

- (4S,7R)-4-Isopropenyl-7-methyl-2-oxo-oxepanone + H2O → (3S)-6-Hydroxy-3-isopropenyl-heptanoate + H+ in the cytosol. 4-isopropenyl-7-methyloxepan-2-one lactonohydrolase (EC 3.1.1.83), encoded by lmoi:VV02_08280 or kphy:AOZ06_24390.
Subsystem: Limonene and pinene degradation

- 2-Oxepanone + H2O → 6-Hydroxyhexanoate + H+ in the cytosol. epsilon-Caprolactone lactonohydrolase (EC 3.1.1.-, 3.1.1.17), encoded by lmoi:VV02_08280 or kphy:AOZ06_24390.
Subsystem: Caprolactam degradation

- Butanal + NAD + CoA ⇌ Butyryl-CoA + NADH + H+ in the cytosol. butanal dehydrogenase (EC 1.2.1.10, 1.2.1.57, 1.2.1.87), encoded by lde:LDBND_1598 or lde:LDBND_0837.
- (2S)-2-hydroxy-2-methyl-3-oxobutanoate + H+ → (-)-acetoin + CO2 in the cytosol. (S)-2-Hydroxy-2-Methyl-3-Oxobutanoate Carboxy-Lyase (EC 4.1.1.5), encoded by lpw:LpgJCM5343_10360.
Subsystem: Butanoate metabolism

- ATP + Acetate ⇌ Acetylphosphate + ADP in the cytosol. Acetate Kinase (Ec:2.7.2.1) (EC 2.7.2.15), encoded by lde:LDBND_0616.
- Phosphate + Acetyl-CoA ⇌ CoA + Acetylphosphate in the cytosol. Acetyl-Coa:Phosphate Acetyltransferase (EC 2.3.1.8), encoded by ldb:Ldb0643.
Subsystem: Taurine and hypotaurine metabolism

- Aminofructose 6-phosphate + ribose-5-phosphate ⇌ Iminoerythrose 4-phosphate + Sedoheptulose7-phosphate in the cytosol. 1-deoxy-1-imino-D-erythrose 4-phosphate synthase (EC 2.2.1.1), encoded by apv:Apar_0129.
Subsystem: Biosynthesis of ansamycins

- Demethylphosphinothricin + Acetyl-CoA ⇌ N-Adpt + CoA + H+ in the cytosol. acetyl-CoA:demethylphosphinothricin N-acetyltransferase (EC 2.3.1.-, 2.3.1.183), encoded by sast:CD934_19325.
Subsystem: Phosphonate and phosphinate metabolism

- O-Acetyl-L-serine + Selenide ⇌ Acetate + Selenocysteine in the cytosol. O3-Acetyl-L-serine acetate-lyase (adding hydrogen sulfide) (EC 2.5.1.47), encoded by pfla:Pflav_073950 or ldb:Ldb1458.
Subsystem: superpathway of seleno-compound metabolism

- Acrylamide + H2O → Acrylate + NH3 in the cytosol. Acrylamidase (EC 3.5.1.4), encoded by vei:Veis_0353 or lagg:B0E33_10030.
Subsystem: Styrene degradation

- Lycopene → gamma-Carotene in the cytosol. Lycopene Beta-Cyclase (EC 5.5.1.19), encoded by ava:Ava_4521.
Subsystem: Carotenoid biosynthesis

- 3-Ketolactose + H2O ⇌ 3-Keto-beta-D-galactose + beta-D-Glucose in the cytosol. 3-Ketolactose Hydrolase (EC 3.2.1.23), encoded by lde:LDBND_1076 or fmg:HYN48_03960 or lrs:PX52LOC_03356.
Subsystem: lactose degradation II

- L-Ascorbate + Protein N-pros-phosphohistidine ⇌ L-Ascorbate 6-phosphate + Protein histidine in the cytosol. rxn07486 (EC 2.7.1.69), encoded by adc:FOC79_05775.
Subsystem: Ascorbate and aldarate metabolism

- NH3 + Toxopyrimidine → (4-amino-2-methylpyrimidin-5-yl)methanaminium + H2O + H+ in the cytosol. 4-amino-5-aminomethyl-2-methylpyrimidine aminohydrolase (EC 3.5.99.2), encoded by bprs:CK3_22260.
Subsystem: base-degraded thiamine salvage

- Acetoacetyl-CoA + H2O + Acetyl-CoA → HMG-CoA + CoA + H+ in the cytosol. Hydroxymethylglutaryl Coa Synthase, Mitochondrial (EC 2.3.3.10, 4.1.3.5), encoded by ldb:Ldb0881.
Subsystem: Synthesis and degradation of ketone bodies

- H2O + (R)-Prunasin ⇌ Mandelonitrile + ALPHA-D-GLUCOSE in the cytosol. (R)-Prunasin beta-D-glucohydrolase (EC 3.2.1.118), encoded by noa:BKM31_32915.
- (R)-Prunasin + ALPHA-D-GLUCOSE ⇌ (R)-Amygdalin + H2O in the cytosol. amygdalin beta-glucosidase (EC 3.2.1.117), encoded by noa:BKM31_32915.
Subsystem: Cyanoamino acid metabolism

- beta-D-Glucosyl-2-coumarinate + H2O ⇌ 2-Coumarinate + beta-D-Glucose in the cytosol. Beta-D-Glucosyl-2-Coumarinate Glucohydrolase (EC 3.2.1.21), encoded by noa:BKM31_32915.
Subsystem: Phenylpropanoid biosynthesis

- 5-Oxopentanoate + H2O + NAD ⇌ Glutarate + NADH + 2 H+ in the cytosol. glutarate-semialdehyde:NAD+ oxidoreductase (EC 1.2.1.20), encoded by lde:LDBND_1736.
Subsystem: Lysine degradation

- NAD + FMNH2 ⇌ NADH + FMN + H+ in the cytosol. FMNH2:NAD+ oxidoreductase (EC 1.5.1.-, 1.5.1.29, 1.5.1.39), encoded by lde:LDBND_1905 or lbu:LBUL_1907.
- NADPH + FMN + H+ ⇌ NADP + FMNH2 in the cytosol. FMN reductase (EC 1.5.1.-, 1.5.1.29, 1.5.1.38), encoded by lde:LDBND_0931.
Subsystem: Butirosin and neomycin biosynthesis

- (S)-4-Hydroxymandelate + FMN ⇌ 4-Hydroxybenzoylformate + FMNH2 in the cytosol. rxn04482, encoded by mrm:A7982_09601.
Subsystem: Biosynthesis of vancomycin group antibiotics

- Cephalosporin C + H2O ⇌ Deacetylcephalosporin C + Acetate + H+ in the cytosol. Cephalosporin-C acetylhdrolase (EC 3.1.1.41), encoded by mpal:BO218_14505.
Subsystem: Penicillin and cephalosporin biosynthesis

- Dolichyl phosphate + H+ + GDP-mannose ⇌ Dolichyl phosphate D-mannose + GDP in the cytosol. GDPmannose:dolichyl-phosphate O-beta-D-mannosyltransferase (EC 2.4.1.83), encoded by bcv:Bcav_2065 or mmq:MmarC5_1627.
Subsystem: N-Glycan biosynthesis

- beta-D-Xylose + NADP ⇌ D-Xylonolactone + NADPH + H+ in the cytosol. D-xylose:NADP+ 1-oxidoreductase (EC 1.1.1.179), encoded by ppol:X809_04420.
- UTP + Glucose-1-phosphate ⇌ PPi + UDP-glucose in the cytosol. GALU (EC 2.7.7.9), encoded by lde:LDBND_0499.
Subsystem: Pentose and glucuronate interconversions

- KDO + CTP → CMP-KDO + PPi + H+ in the cytosol. CTP:3-deoxy-D-manno-octulosonate cytidylyltransferase (EC 2.7.7.38), encoded by lyj:FKV23_08795.
Subsystem: Lipopolysaccharide biosynthesis

- Hexanoyl-CoA + O2 → H2O2 + (2E)-Hexenoyl-CoA in the cytosol. Acyl-Coa Oxidase (EC 1.3.3.6), encoded by lzh:D1B17_01805.
Subsystem: fatty acid beta-oxidation II (peroxisome)

- 2-Hydroxy-5-methyl-cis,cis-muconate ⇌ 2-Oxo-5-methyl-cis-muconate in the cytosol. 2-Hydroxy-5-Methyl-Cis,Cis-Muconate 2-Oxo-5-Methyl-Cis-Muconate Isomerase (EC 5.3.2.-), encoded by ldb:Ldb0052.
Subsystem: Xylene degradation

- UDP-N-acetylglucosamine + Undecaprenylphosphate ⇌ Undecaprenyl diphospho N-acetyl-glucosamine + UMP in the cytosol. Udp-N-Acetyl-D-Glucosamine:Undecaprenyl-Phosphate N-Acetyl-D-Glucosamine Phosphotransferase (EC 2.7.8.33), encoded by ldb:Ldb0601.
Subsystem: enterobacterial common antigen biosynthesis

- scyllo-Inositol + NADP ⇌ 2-Inosose + NADPH + H+ in the cytosol. scyllo-inositol:NADP+ oxidoreductase (EC 1.1.1.-, 1.1.1.371), encoded by lde:LDBND_0218.
Subsystem: Inositol phosphate metabolism

- 2 Reduced-ferredoxins + 3 H+ + H2S + L-Aspartate4-semialdehyde ⇌ 2 Oxidized-ferredoxins + H2O + Homocysteine in the cytosol. rxn41427_c (EC 2.8.1.m), no gene assigned.
Subsystem: L-methionine biosynthesis IV (archaea)

- NAD + CoA + 4MOP ⇌ Isovaleryl-CoA + NADH + CO2 in the cytosol. 4-Methyl-2-Oxopentanoate:Nad+ Oxidoreductase (Coa-Mehtylpropanoylating) (EC 1.2.1.25), no gene assigned.
Subsystem: L-leucine degradation I

- H2O + CO + 2 Oxidized-ferredoxins ⇌ CO2 + 3 H+ + 2 Reduced-ferredoxins in the cytosol. rxn40505_c (EC 1.2.7.4), no gene assigned.
Subsystem: reductive acetyl coenzyme A pathway I (homoacetogenic bacteria)

- 2 NO ⇌ O2 + N2 in the cytosol. R09996, no gene assigned.
Subsystem: nitrite-dependent anaerobic methane oxidation

- H2O + Geranyldiphosphate ⇌ Fenchyl alcohol + PPi + H+ in the cytosol. Geranyl-Diphosphate Diphosphate-Lyase [Cyclizing, (-)-Endo-Fenchol-Forming] (EC 4.2.3.10), no gene assigned.
Subsystem: Monoterpenoid biosynthesis

- p-Aminophenol + H2O + H+ ⇌ NH3 + Quinol in the cytosol. benzene-1,4-diol synthase (EC 3.5.4.-), no gene assigned.
Subsystem: 4-aminophenol degradation

- Nitrate [extracellular] + Nitrite [extracellular] ⇌ Nitrite [cytosol] + Nitrate [cytosol]. Trans-Rxn0-239.Cp, no gene assigned.
Subsystem: nitrate reduction I (denitrification)

- 3 NADH-P-OR-NOP + 4 H+ + Nitrite ⇌ 3 NAD(P)+ + 2 H2O + NH3 in the cytosol. Nitrite reductase (NAD(P)H) (EC 1.7.1.4), no gene assigned.
Subsystem: nitrate reduction V (assimilatory)

- Isopentenyldiphosphate + Farnesyldiphosphate → trans,trans,cis-Geranylgeranyl diphosphate + PPi + H+ in the cytosol. Farnesyl Diphosphate:Isopentenyl Diphosphate Farnesyl Cistransferase (EC 2.5.1.-), no gene assigned.
Subsystem: rubber biosynthesis

- CoA + CO + 5-Methyltetrahydrofolate → Acetyl-CoA + H+ + Tetrahydrofolate in the cytosol. rxn40099_c, no gene assigned.
Subsystem: Carbon fixation pathways in prokaryotes

- 4-Hydroxyphenylacetate + H2O ⇌ Acetate + Quinol in the cytosol. aryl-ester hydrolase (EC 3.1.1.-, 3.1.1.2), no gene assigned.
Subsystem: Bisphenol degradation

- 2 H2O + NH3 + 6 Oxidized-ferredoxins ⇌ 7 H+ + Nitrite + 6 Reduced-ferredoxins in the cytosol. Ferredoxin-Nitrite Reductase (EC 1.7.7.1), no gene assigned.
Subsystem: nitrate reduction II (assimilatory)

- 2 Fe2+ [extracellular] ⇌ 2 Fe2+ [cytosol]. RXN-9458.ce, no gene assigned.
Subsystem: iron reduction and absorption

- Undecaprenyl diphospho N-acetyl-glucosamine + UDP-N-acetyl-D-mannosamine ⇌ N-Acetyl-beta-D-mannosaminyl-1,4-N-acetyl-D- glucosaminyldiphosphoundecaprenol + UDP in the cytosol. Udp-N-Acetyl-D-Mannosamine:N-Acetyl-Beta-D-Glucosaminyldiphosphoundecaprenol Beta-1,4-N-Acetylmannosaminyltransferase (EC 2.4.1.187), no gene assigned.
Subsystem: poly(ribitol phosphate) wall teichoic acid biosynthesis I (B. subtilis)

- Pyruvate + L-Aspartate4-semialdehyde → Dihydrodipicolinate + 2 H2O + H+ in the cytosol. L-Aspartate-4-Semialdehyde Hydro-Lyase (Adding Pyruvate And Cyclizing) (EC 4.2.1.52), no gene assigned.
Subsystem: L-lysine biosynthesis I